One subsystem of Path2Models BMID000000140734, a genome-scale metabolic model of Sinorhizobium meliloti (strain AK83): 15 reactions and 16 genes.
The model assigns no subsystems; reactions are grouped by the KEGG pathway of their KEGG reaction, so a group may be only a fragment of its pathway. Arrows are two-way because the pipeline did not curate directions.

1. 4-carboxymethylenebut-2-en-4-olide lactonohydrolase, EC 3.1.1.45
   H2O + trans-dienelactone <-> H(+) + maleylacetate  (intracellular)
   Genes: Sinme_0471 or MetaCyc_GJDT_4213_MONOMER or MetaCyc_GJDT_478_MONOMER

2. 4-Carboxymethylenebut-2-en-4-olide lactonohydrolase, EC 3.1.1.45
   H2O + 4-carboxylatomethylenebut-2-en-4-olide <-> H(+) + maleylacetate  (intracellular)
   Genes: Sinme_0471 or MetaCyc_GJDT_4213_MONOMER or MetaCyc_GJDT_478_MONOMER

3. R05355, EC 1.3.1.32
   Cl(-) + maleylacetate + NAD(+) <-> NADH(2-) + 2-chloromaleylacetate  (intracellular)
   Genes: MetaCyc_GJDT_2227_MONOMER

4. R05511, EC 3.1.1.45
   H2O + cis-2-chloro-4-carboxylatomethylenebut-2-en-1,4-olide <-> H(+) + 2-chloromaleylacetate  (intracellular)
   Genes: Sinme_0471

5. R05408, EC 1.13.11.-
   H2O + 2,6-dichloro-p-hydroquinone + dioxygen <-> 2 H(+) + 2-chloromaleylacetate + Cl(-)  (intracellular)
   Genes: MetaCyc_GJDT_4905_MONOMER

6. Chloroacetic acid halidohydrolase, EC 3.8.1.10, 3.8.1.2, 3.8.1.3, 3.8.1.9
   H(+) + glycolate + Cl(-) <-> chloroacetate + H2O  (intracellular)
   Genes: Sinme_0635 or Sinme_0678 or Sinme_6227 or MetaCyc_GJDT_6289_MONOMER or MetaCyc_GJDT_687_MONOMER

7. R05446, EC 1.14.13.-
   H2O + Cl(-) + 5-chlorohydroxyquinol + 2 NAD(+) <-> H(+) + 2 NADH(2-) + 2,5-dichloro-p-quinol + dioxygen  (intracellular)
   Genes: Sinme_0500 or Sinme_5131

8. benzene,NADH:oxygene 1,2-oxidoreductase, EC 1.14.12.3
   H(+) + NADH(2-) + benzene + dioxygen <-> cis-1,2-dihydrobenzene-1,2-diol + NAD(+)  (intracellular)
   Genes: Sinme_0500 or Sinme_2576 or Sinme_5131 or Sinme_5132

9. Pentachlorophenol,NADPH:oxygen oxidoreductase (hydroxylating, dechloronating), EC 1.14.13.50
   H2O + Cl(-) + 2 NADP(+) + Tetrachlorohydroquinone <-> H(+) + pentachlorophenolate + dioxygen + 2 NADPH  (intracellular)
   Genes: MetaCyc_GJDT_6356_MONOMER

10. R05403, EC 2.5.1.-
   H(+) + glutathione disulfide(2-) + 2,6-dichloro-p-hydroquinone + Cl(-) <-> 2,3,6-trichlorohydroquinone + 2 glutathione  (intracellular)

11. R05402, EC 2.5.1.-
   H(+) + glutathione disulfide(2-) + Cl(-) + 2,3,6-trichlorohydroquinone <-> 2 glutathione + Tetrachlorohydroquinone  (intracellular)

12. 4-carboxymethylenebut-2-en-4-olide lactonohydrolase, EC 3.1.1.45
   H2O + 2,5-dichloro-trans-dienelactone <-> H(+) + 2,5-dichloro-4-oxohex-2-enedioate(2-)  (intracellular)
   Genes: Sinme_0471

13. Protoanemonin lactonohydrolase, EC 3.1.1.45
   H2O + protoanemonin <-> H(+) + cis-Acetylacrylate  (intracellular)
   Genes: Sinme_0471

14. 2,3,5-trichlorodienelactone lactonohydrolase, EC 3.1.1.45
   H2O + 2,3,5-Trichlorodienelactone <-> H(+) + 2,3,5-trichloromaleylacetic acid  (intracellular)
   Genes: Sinme_0471

15. 2-Chloro-2,5-dihydro-5-oxofuran-2-acetate lyase (decyclizing), EC 5.5.1.7
   H(+) + 3-chloro-cis,cis-muconate(2-) <-> (2-chloro-5-oxo-2,5-dihydro-2-furyl)acetate  (intracellular)
   Genes: MetaCyc_GJDT_6055_MONOMER

Subsystem: Chlorocyclohexane and chlorobenzene degradation